One subsystem of KBase model GCF_000190575.1, a genome-scale metabolic model of Phocaeicola salanitronis DSM 18170: 18 reactions and 9 genes.
The model file names no subsystems; reactions are grouped by the subsystem or pathway that their identifiers have in BiGG, VMH, KEGG or MetaCyc, so a group may be only a fragment of its pathway.

reaction | equation | compartment | EC | gene rule | PMID
(R)-3-Hydroxytetradecanoly-[acyl-carrier-protein]:UDP-N-acetyl-glucosamine 3-O-(3-hydroxytetradecanoyl)transferase | UDP-N-acetylglucosamine + H+ + HMA => UDP-3-O-(beta-hydroxymyristoyl)-N-acetylglucosamine + ACP | cytosol | 2.3.1.129 | BACSA_RS17070 and BACSA_RS08195 | -
UDP-3-O-[(3R)-3-hydroxymyristoyl]-N-acetylglucosamine amidohydrolase | H2O + UDP-3-O-(beta-hydroxymyristoyl)-N-acetylglucosamine => Acetate + UDP-3-O-(beta-hydroxymyristoyl)-D-glucosamine | cytosol | 3.5.1.108 | - | -
(3R)-3-hydroxymyristoyl-[acyl-carrier protein]:UDP-3-O-[(3R)-3-hydroxymyristoyl]-alpha-D-glucosamine N-acetyltransferase | UDP-3-O-(beta-hydroxymyristoyl)-D-glucosamine + HMA => UDP-2,3-bis(3-hydroxytetradecanoyl)glucosamine + ACP | cytosol | 2.3.1.191 | BACSA_RS17080 | -
UDP-2,3-bis(3-hydroxytetradecanoyl)glucosamine:2,3-bis-(3-hydroxytetradecanoyl)-alpha-D-glucosaminyl-1-phosphate 2,3-bis(3-hydroxytetradecanoyl)-glucosaminyltransferase | UDP-2,3-bis(3-hydroxytetradecanoyl)glucosamine + Lipid X <=> UDP + Lipid A disaccharide | cytosol | 2.4.1.182 | BACSA_RS07440 | -
ATP:2,3,2',3'-tetrakis(3-hydroxytetradecanoyl)-D-glucosaminyl-beta-D-1,6-glucosaminyl-alpha-phosphate 4-O'-phosphotransferase | ATP + Lipid A disaccharide <=> ADP + H+ + Lipid IV(A) | cytosol | 2.7.1.130 | BACSA_RS12985 | -
CMP-3-deoxy-D-manno-oct-2-ulosonate:lipid IVA 3-deoxy-D-manno-oct-2-ulosonate transferase | CMP-KDO + Lipid IV(A) => CMP + H+ + KDO-lipid IV(A) | cytosol | 2.4.99.12 | - | -
CMP-3-deoxy-D-manno-oct-2-ulosonate:(KDO)-lipid IVA 3-deoxy-D-manno-oct-2-ulosonate transferase | CMP-KDO + KDO-lipid IV(A) => CMP + H+ + kdo2-lipid iva | cytosol | 2.4.99.13 | - | -
Endotoxin Synthesis (lauroyl transferase) | kdo2-lipid iva + Dodecanoyl-ACP => Lauroyl-KDO2-lipid IV(A) + ACP | cytosol | 2.3.1.-, 2.3.1.241 | BACSA_RS10965 | -
Endotoxin Synthesis (myristoyl transferase) | Lauroyl-KDO2-lipid IV(A) + Myristoyl-ACP => kdo2-lipid a + ACP | cytosol | 2.3.1.- | - | -
UDP-2,3-bis[(3R)-3-hydroxymyristoyl]-alpha-D-glucosamine 2,3-bis[(3R)-3-hydroxymyristoyl]-beta-D-glucosaminyl 1-phosphate phosphohydrolase | H2O + UDP-2,3-bis(3-hydroxytetradecanoyl)glucosamine => 2 H+ + UMP + Lipid X | cytosol | 3.6.1.54 | BACSA_RS08715 | -
D-glycero-beta-D-manno-heptose-7-phosphate aldose-ketose-isomerase | Sedoheptulose7-phosphate => D-Glycero-D-manno-heptose7-phosphate | cytosol | 5.3.1.28 | - | -
ATP:D-glycero-beta-D-manno-heptose 7-phosphate 1-phosphotransferase | ATP + D-Glycero-D-manno-heptose7-phosphate => ADP + H+ + D-Glycero-D-manno-heptose1-7-bisphosphate | cytosol | 2.7.1.167 | - | -
D-glycero-beta-D-manno-heptose 1,7-bisphosphate 7-phosphohydrolase | H2O + D-Glycero-D-manno-heptose1-7-bisphosphate => Phosphate + D-Glycero-D-manno-heptose1-phosphate | cytosol | 3.1.3.82 | - | -
ATP:D-glycero-beta-D-manno-heptose 1-phosphate adenylyltransferase | ATP + D-Glycero-D-manno-heptose1-phosphate => PPi + ADP-D-glycero-D-manno-heptose | cytosol | 2.7.7.70 | - | -
ADP-D-glycero-D-manno-heptose 6-epimerase | ADP-D-glycero-D-manno-heptose => ADP-L-glycero-D-manno-heptose | cytosol | 5.1.3.20 | - | -
phosphoenolpyruvate:D-arabinose-5-phosphate C-(1-carboxyvinyl)transferase (phosphate-hydrolysing, 2-carboxy-2-oxoethyl-forming) | H2O + Phosphoenolpyruvate + D-Arabinose5-phosphate => Phosphate + 3-Deoxy-D-manno-octulosonate8-phosphate | cytosol | 2.5.1.55, 4.1.2.16 | - | -
3-Deoxy-D-manno-octulosonate-8-phosphate 8-phosphohydrolase | H2O + 3-Deoxy-D-manno-octulosonate8-phosphate => Phosphate + KDO | cytosol | 3.1.3.45 | BACSA_RS00380 and BACSA_RS14795 | -
CTP:3-deoxy-D-manno-octulosonate cytidylyltransferase | CTP + KDO => PPi + H+ + CMP-KDO | cytosol | 2.7.7.38 | - | -

Subsystem: Lipopolysaccharide biosynthesis